Vitamin B6 metabolism in Prevotellaceae bacterium UBA1633
Subsystem of 1952454.0 (lanl/friendlyNets), a genome-scale metabolic model of Prevotellaceae bacterium UBA1633. It holds 4 reactions and 5 genes.
The model file names no subsystems; reactions are grouped by the subsystem or pathway that their identifiers have in BiGG, VMH, KEGG or MetaCyc, so a group may be only a fragment of its pathway.

reaction | equation | compartment | EC | gene rule | PMID
O-Phospho-4-hydroxy-L-threonine phospho-lyase (adding water) | 4-(Phosphonooxy)-threonine + H2O => 4-Hydroxy-L-threonine + Phosphate | cytosol | 4.2.3.1 | MCI7777590.1 | -
Pyridoxal 5-phosphate synthase | L-Glutamine + Glyceraldehyde3-phosphate + D-Ribulose5-phosphate => 3 H2O + Phosphate + Pyridoxal phosphate + L-Glutamate + H+ | cytosol | - | MCI7777427.1 or MCI7777426.1 | -
pyridoxal-5'-phosphate phosphohydrolase | Pyridoxal phosphate + H2O => Pyridoxal + Phosphate | cytosol | 3.1.3.74 | MCI7777699.1 | -
O-Phospho-4-hydroxy-L-threonine:2-oxoglutarate aminotransferase | 2-Oxoglutarate + 4-(Phosphonooxy)-threonine <=> 2-Oxo-3-hydroxy-4-phosphobutanoate + L-Glutamate | cytosol | 2.6.1.52 | MCI7776710.1 | -